fatty acid salvage in an organism or community that the file does not name
Subsystem of Leptolyngbya_sp.O-77 (paromita98/RECONSTRUCTION-OF-GENOME-SCALE-METABOLIC-MODEL), a genome-scale metabolic model of an organism or community that the file does not name. It holds 33 reactions and 1 gene.

1. Butanoate:CoA ligase (AMP-forming), EC 6.2.1.2, 6.2.1.3
   ATP + CoA + Butyrate => PPi + H+ + AMP + Butyryl-CoA  (cytosol)
   Genes: NZ_AP017367_1_2399742_2401505

2. Palmitate:CoA ligase (AMP-forming), EC 6.2.1.2, 6.2.1.3
   ATP + CoA + Palmitate => PPi + H+ + AMP + Palmitoyl-CoA  (cytosol)
   Genes: NZ_AP017367_1_2399742_2401505

3. FACOAL140(ISO), EC 6.2.1.2, 6.2.1.3
   ATP + CoA + fa1 => PPi + AMP + fa1coa  (cytosol)
   Genes: NZ_AP017367_1_2399742_2401505

4. FACOAL150(anteiso), EC 6.2.1.2, 6.2.1.3
   ATP + CoA + fa4 => PPi + AMP + fa4coa  (cytosol)
   Genes: NZ_AP017367_1_2399742_2401505

5. FACOAL150(ISO), EC 6.2.1.2, 6.2.1.3
   ATP + CoA + fa3 => PPi + AMP + fa3coa  (cytosol)
   Genes: NZ_AP017367_1_2399742_2401505

6. FACOAL160(ISO), EC 6.2.1.2, 6.2.1.3
   ATP + CoA + fa6 => PPi + AMP + fa6coa  (cytosol)
   Genes: NZ_AP017367_1_2399742_2401505

7. FACOAL170(anteiso), EC 6.2.1.2, 6.2.1.3
   ATP + CoA + fa12 => PPi + AMP + fa12coa  (cytosol)
   Genes: NZ_AP017367_1_2399742_2401505

8. FACOAL170(ISO), EC 6.2.1.2, 6.2.1.3
   ATP + CoA + fa11 => PPi + AMP + fa11coa  (cytosol)
   Genes: NZ_AP017367_1_2399742_2401505

9. acyl-coenzyme A ligase, EC 6.2.1.2, 6.2.1.3
   ATP + CoA + Myristic acid => PPi + H+ + AMP + Myristoyl-CoA  (cytosol)
   Genes: NZ_AP017367_1_2399742_2401505

10. fatty-acid-CoA ligase (decanoate transport via vectoral Co-A coupling), EC 6.2.1.2, 6.2.1.3
   ATP [cytosol] + CoA [cytosol] + H+ [extracellular space] + Decanoate [extracellular space] => PPi [cytosol] + 2 H+ [cytosol] + AMP [cytosol] + Decanoyl-CoA [cytosol]
   Genes: NZ_AP017367_1_2399742_2401505

11. fatty-acid-CoA ligase (dodecanoate transport via vectoral Co-A coupling), EC 6.2.1.2, 6.2.1.3
   ATP [cytosol] + CoA [cytosol] + H+ [extracellular space] + ddca [extracellular space] => PPi [cytosol] + 2 H+ [cytosol] + AMP [cytosol] + Lauroyl-CoA [cytosol]
   Genes: NZ_AP017367_1_2399742_2401505

12. fatty-acid-CoA ligase (tetradecanoate transport via vectoral Co-A coupling), EC 6.2.1.2, 6.2.1.3
   ATP [cytosol] + CoA [cytosol] + H+ [extracellular space] + Myristic acid [extracellular space] => PPi [cytosol] + 2 H+ [cytosol] + AMP [cytosol] + Myristoyl-CoA [cytosol]
   Genes: NZ_AP017367_1_2399742_2401505

13. fatty-acid-CoA ligase (tetradecenoate transport via vectoral Co-A coupling), EC 6.2.1.2, 6.2.1.3
   ATP [cytosol] + CoA [cytosol] + H+ [extracellular space] + tetradecenoate [extracellular space] => PPi [cytosol] + H+ [cytosol] + AMP [cytosol] + Tetradecenoyl-CoA [cytosol]
   Genes: NZ_AP017367_1_2399742_2401505

14. fatty-acid-CoA ligase (hexadecanoate transport via vectoral Co-A coupling), EC 6.2.1.2, 6.2.1.3
   ATP [cytosol] + CoA [cytosol] + H+ [extracellular space] + Palmitate [extracellular space] => PPi [cytosol] + 2 H+ [cytosol] + AMP [cytosol] + Palmitoyl-CoA [cytosol]
   Genes: NZ_AP017367_1_2399742_2401505

15. fatty-acid-CoA ligase (hexadecenoate transport via vectoral Co-A coupling), EC 6.2.1.2, 6.2.1.3
   ATP [cytosol] + CoA [cytosol] + H+ [extracellular space] + hexadecenoate [extracellular space] => PPi [cytosol] + H+ [cytosol] + AMP [cytosol] + Hexadecenoyl-CoA [cytosol]
   Genes: NZ_AP017367_1_2399742_2401505

16. fatty-acid-CoA ligase (octadecanoate transport via vectoral Co-A coupling), EC 6.2.1.2, 6.2.1.3
   ATP [cytosol] + CoA [cytosol] + H+ [extracellular space] + ocdca [extracellular space] => PPi [cytosol] + 2 H+ [cytosol] + AMP [cytosol] + strcoa [cytosol]
   Genes: NZ_AP017367_1_2399742_2401505

17. fatty-acid-CoA ligase (octadecenoate transport via vectoral Co-A coupling), EC 6.2.1.2, 6.2.1.3
   ATP [cytosol] + CoA [cytosol] + H+ [extracellular space] + octadecenoate [extracellular space] => PPi [cytosol] + H+ [cytosol] + AMP [cytosol] + Octadecenoyl-CoA [cytosol]
   Genes: NZ_AP017367_1_2399742_2401505

18. fatty-acid-CoA ligase (hexanoate transport via vectoral Co-A coupling), EC 6.2.1.2, 6.2.1.3
   ATP [cytosol] + CoA [cytosol] + H+ [extracellular space] + Hexanoate [extracellular space] => PPi [cytosol] + 2 H+ [cytosol] + AMP [cytosol] + Hexanoyl-CoA [cytosol]
   Genes: NZ_AP017367_1_2399742_2401505

19. fatty-acid-CoA ligase (octanoate transport via vectoral Co-A coupling), EC 6.2.1.2, 6.2.1.3
   ATP [cytosol] + CoA [cytosol] + H+ [extracellular space] + octanoate [extracellular space] => PPi [cytosol] + 2 H+ [cytosol] + AMP [cytosol] + Octanoyl-CoA [cytosol]
   Genes: NZ_AP017367_1_2399742_2401505

20. octanoyl-CoA ligase, EC 6.2.1.2, 6.2.1.3
   ATP + CoA + octanoate => PPi + H+ + AMP + Octanoyl-CoA  (cytosol)
   Genes: NZ_AP017367_1_2399742_2401505

21. fatty-acid--CoA ligase (octadecynoate), EC 6.2.1.2, 6.2.1.3
   ATP + CoA + octadecynoate => PPi + AMP + Octadecynoyl-CoA  (cytosol)
   Genes: NZ_AP017367_1_2399742_2401505

22. acyl-coenzyme A ligase, EC 6.2.1.2, 6.2.1.3
   ATP + CoA + ocdca => PPi + H+ + AMP + strcoa  (cytosol)
   Genes: NZ_AP017367_1_2399742_2401505

23. acyl-coenzyme A ligase, EC 6.2.1.2, 6.2.1.3
   ATP + CoA + ddca => PPi + H+ + AMP + Lauroyl-CoA  (cytosol)
   Genes: NZ_AP017367_1_2399742_2401505

24. fatty-acid--CoA ligase (decanoate), peroxisomal, EC 6.2.1.2, 6.2.1.3
   ATP + CoA + Decanoate => PPi + H+ + AMP + Decanoyl-CoA  (cytosol)
   Genes: NZ_AP017367_1_2399742_2401505

25. fatty-acid--CoA ligase (Iso-C16:1), EC 6.2.1.2, 6.2.1.3
   ATP + CoA + Fatty acid (Iso-C16:1) <=> PPi + H+ + AMP + Iso-C16:1 CoA  (cytosol)
   Genes: NZ_AP017367_1_2399742_2401505

26. fatty-acid--CoA ligase (anteiso-C17:1), EC 6.2.1.2, 6.2.1.3
   ATP + CoA + Fatty acid (Anteiso-C17:1) <=> PPi + H+ + AMP + Anteiso-C17:1 CoA  (cytosol)
   Genes: NZ_AP017367_1_2399742_2401505

27. fatty-acid--CoA ligase (Iso-C17:1), EC 6.2.1.2, 6.2.1.3
   ATP + CoA + Fatty acid (Iso-C17:1) <=> PPi + H+ + AMP + Iso-C17:1 CoA  (cytosol)
   Genes: NZ_AP017367_1_2399742_2401505

28. fatty-acid--CoA ligase (Iso-C14:0), EC 6.2.1.2, 6.2.1.3
   ATP + CoA + fa1 => PPi + AMP + Iso-C14:0 CoA  (cytosol)
   Genes: NZ_AP017367_1_2399742_2401505

29. fatty-acid--CoA ligase (anteiso-C15:0), EC 6.2.1.2, 6.2.1.3
   ATP + CoA + fa4 => PPi + AMP + Anteiso-C15:0 CoA  (cytosol)
   Genes: NZ_AP017367_1_2399742_2401505

30. fatty-acid--CoA ligase (Iso-C15:0), EC 6.2.1.2, 6.2.1.3
   ATP + CoA + fa3 => PPi + AMP + Iso-C15:0 CoA  (cytosol)
   Genes: NZ_AP017367_1_2399742_2401505

31. fatty-acid--CoA ligase (Iso-C16:0), EC 6.2.1.2, 6.2.1.3
   ATP + CoA + fa6 => PPi + AMP + Iso-C16:0 CoA  (cytosol)
   Genes: NZ_AP017367_1_2399742_2401505

32. fatty-acid--CoA ligase (Iso-C17:0), EC 6.2.1.2, 6.2.1.3
   ATP + CoA + fa11 => PPi + AMP + Iso-C17:0 CoA  (cytosol)
   Genes: NZ_AP017367_1_2399742_2401505

33. acyl coa transferase (c18:1(c9)), EC 6.2.1.2, 6.2.1.3
   ATP + CoA + Oleate => PPi + H+ + AMP + cis-octadec-9-enoyl-coa  (cytosol)
   Genes: NZ_AP017367_1_2399742_2401505